phaeogem Ectocarpus sp6 SP: Arg/N-end rule pathway (eukaryotic)
Organism: Ectocarpus
14 reactions and 23 genes.

reaction | equation | compartment | EC | gene rule | PMID
RXN-17850 | an N-terminal-L-methionyl-L-asparaginyl-[protein] + acetyl-CoA -> an N-terminal-Nα-acetyl-L-methionyl-L-asparaginyl-[protein] + CoA + H+ | cytosol | - | Ecto_sp6_S_contig2_5731_1 | -
RXN-17892 | an N-terminal-Nα-acetyl-L-methionyl-L-asparaginyl-[protein] + H2O -> an N-terminal L-asparaginyl-[protein] + N-acetyl-L-methionine | cytosol | - | Ecto_sp6_S_contig61_14919_1 | -
RXN-17849 | an N-terminal L-asparaginyl-[protein] + H2O -> an N-terminal L-aspartyl-[protein] + ammonium | cytosol | - | Ecto_sp6_S_contig31_9545_1 | -
RXN-17889 | an L-arginyl-[tRNAArg] + an N-terminal L-aspartyl-[protein] -> a tRNAArg + an N-terminal L-arginiyl-L-aspartyl-[protein] + H+ | cytosol | - | Ecto_sp6_S_contig27_8132_1 | -
RXN-17851 | an N-terminal-L-methionyl-L-glutaminyl-[protein] + acetyl-CoA -> an N-terminal Nα-acetyl-L-methionyl-L-glutaminyl-[protein] + CoA + H+ | cytosol | - | Ecto_sp6_S_contig2_5731_1 | -
RXN-17893 | an N-terminal Nα-acetyl-L-methionyl-L-glutaminyl-[protein] + H2O -> N-acetyl-L-methionine + an N-terminal L-glutaminyl-[protein] | cytosol | - | Ecto_sp6_S_contig61_14919_1 | -
RXN-17879 | an N-terminal L-glutaminyl-[protein] + H2O -> an N-terminal L-glutamyl-[protein] + ammonium | cytosol | - | (Ecto_sp6_S_contig10_455_1) or (Ecto_sp6_S_contig35_10470_1) | -
RXN-17888 | an L-arginyl-[tRNAArg] + an N-terminal L-glutamyl-[protein] -> a tRNAArg + an N-terminal L-arginiyl-L-glutamyl-[protein] + H+ | cytosol | - | Ecto_sp6_S_contig27_8132_1 | -
RXN-17874 | an N-terminal-L-methionyl-L-cysteinyl-[protein] + H2O -> an N-terminal L-cysteinyl-[protein] + L-methionine | cytosol | - | (Ecto_sp6_S_contig11_1357_1) or (Ecto_sp6_S_contig4_11413_1) or (Ecto_sp6_S_contig11_1356_1) or (Ecto_sp6_S_contig87_17789_1) or (Ecto_sp6_S_contig4_11454_1) or (Ecto_sp6_S_contig184_5337_1) or (Ecto_sp6_S_contig2_6077_1) or (Ecto_sp6_S_contig2_6076_1) or (Ecto_sp6_S_contig70_16208_1) or (Ecto_sp6_S_contig19_5601_1) or (Ecto_sp6_S_contig32_9630_1) or (Ecto_sp6_S_contig11_1222_1) or (Ecto_sp6_S_contig32_9627_1) or (Ecto_sp6_S_contig11_1357_1 and Ecto_sp6_S_contig11_1356_1) or (Ecto_sp6_S_contig136_3249_1 and Ecto_sp6_S_contig19_5601_1 and Ecto_sp6_S_contig37_10817_1 and Ecto_sp6_S_contig234_7312_1) or (Ecto_sp6_S_contig32_9630_1 and Ecto_sp6_S_contig2_6077_1 and Ecto_sp6_S_contig32_9627_1) or (Ecto_sp6_S_contig7_16035_1) | -
RXN-17881 | an N-terminal L-cysteinyl-[protein] + hydrogen peroxide -> an N-terminal 3-sulfeno-L-alanyl-[protein] + H2O | cytosol | - | - | -
RXN-17882 | an N-terminal 3-sulfeno-L-alanyl-[protein] + hydrogen peroxide -> an N-terminal 3-sulfino-L-alanyl-[protein] + H2O | cytosol | - | - | -
RXN-17883 | an N-terminal 3-sulfino-L-alanyl-[protein] + hydrogen peroxide -> an N-terminal 3-sulfo-L-alanyl-[protein] + H2O + H+ | cytosol | - | - | -
RXN-17891 | an L-arginyl-[tRNAArg] + an N-terminal 3-sulfo-L-alanyl-[protein] -> a tRNAArg + an N-terminal L-arginiyl-3-sulfo-L-alanyl-[protein] + H+ | cytosol | - | Ecto_sp6_S_contig27_8132_1 | -
RXN-17890 | an L-arginyl-[tRNAArg] + an N-terminal 3-sulfino-L-alanyl-[protein] -> a tRNAArg + an N-terminal L-arginiyl-3-sulfino-L-alanyl-[protein] + H+ | cytosol | - | Ecto_sp6_S_contig27_8132_1 | -

Genes: Ecto_sp6_S_contig31_9545_1, Ecto_sp6_S_contig2_5731_1, Ecto_sp6_S_contig11_1357_1, Ecto_sp6_S_contig4_11413_1, Ecto_sp6_S_contig11_1356_1, Ecto_sp6_S_contig87_17789_1, Ecto_sp6_S_contig4_11454_1, Ecto_sp6_S_contig184_5337_1, Ecto_sp6_S_contig2_6077_1, Ecto_sp6_S_contig2_6076_1, Ecto_sp6_S_contig70_16208_1, Ecto_sp6_S_contig19_5601_1, Ecto_sp6_S_contig32_9630_1, Ecto_sp6_S_contig11_1222_1, Ecto_sp6_S_contig32_9627_1, Ecto_sp6_S_contig136_3249_1, Ecto_sp6_S_contig37_10817_1, Ecto_sp6_S_contig234_7312_1, Ecto_sp6_S_contig7_16035_1, Ecto_sp6_S_contig10_455_1, Ecto_sp6_S_contig35_10470_1, Ecto_sp6_S_contig27_8132_1, Ecto_sp6_S_contig61_14919_1